2-Oxocarboxylic acid metabolism - Chryseobacterium taihuense
KEGG pathway ctai01210
Organism: Chryseobacterium taihuense (Prokaryotes > Bacteria > Bacteroidota > Chryseobacterium)
Projected from a reference pathway through KEGG orthologs, so not all of it need apply to this organism.
Only part of this genome's gene assignments is listed here.
Class: Pathway map

[Citrate cycle, first carbon oxidation, oxaloacetate => 2-oxoglutarate (module M00010, complete in this genome)]
1) Oxaloacetate + Acetyl-CoA => Citrate. Citrate + CoA <=> Acetyl-CoA + H2O + Oxaloacetate (R00351, EC 2.3.3.1). Catalysed by citrate synthase: gltA2 (NCTC12078_01758).
2) Citrate => Isocitrate. Citrate <=> cis-Aconitate + H2O (R01325, EC 4.2.1.3). Catalysed by aconitate hydratase: acn (NCTC12078_01988); aconitate hydratase 2 / 2-methylisocitrate dehydratase: acnB (NCTC12078_01987). Then: Isocitrate <=> cis-Aconitate + H2O (R01900, EC 4.2.1.3). Catalysed by aconitate hydratase: acn; aconitate hydratase 2 / 2-methylisocitrate dehydratase: acnB. Alternatively: Citrate <=> Isocitrate (R01324, EC 4.2.1.3). Catalysed by aconitate hydratase: acn; aconitate hydratase 2 / 2-methylisocitrate dehydratase: acnB.
3) Isocitrate => 2-Oxoglutarate. Isocitrate + NADP+ <=> Oxalosuccinate + NADPH + H+ (R01899, EC 1.1.1.42). Catalysed by isocitrate dehydrogenase: icd_1 (NCTC12078_00074), icd_2 (NCTC12078_02634). Then: Oxalosuccinate <=> 2-Oxoglutarate + CO2 (R00268, EC 1.1.1.42). Catalysed by isocitrate dehydrogenase: icd_1, icd_2. Alternatively: Isocitrate + NADP+ <=> 2-Oxoglutarate + CO2 + NADPH + H+ (R00267, EC 1.1.1.42). Catalysed by isocitrate dehydrogenase: icd_1, icd_2.

[Ornithine biosynthesis, glutamate => ornithine (module M00028, partly present)]
1) L-Glutamate => N-Acetyl-L-glutamate. Reaction R00259.
2) N-Acetyl-L-glutamate => N-Acetyl-L-glutamate 5-phosphate. ATP + N-Acetyl-L-glutamate <=> ADP + N-Acetyl-L-glutamate 5-phosphate (R02649, EC 2.7.2.8). Catalysed by acetylglutamate kinase: argB (NCTC12078_00451).
3) N-Acetyl-L-glutamate 5-phosphate => N-Acetyl-L-glutamate 5-semialdehyde. N-Acetyl-L-glutamate 5-semialdehyde + Orthophosphate + NADP+ <=> N-Acetyl-L-glutamate 5-phosphate + NADPH + H+ (R03443, EC 1.2.1.38). Catalysed by N-acetyl-gamma-glutamyl-phosphate reductase: argC (NCTC12078_00448).
4) N-Acetyl-L-glutamate 5-semialdehyde => N-Acetylornithine. N-Acetylornithine + 2-Oxoglutarate <=> N-Acetyl-L-glutamate 5-semialdehyde + L-Glutamate (R02283, EC 2.6.1.11). Catalysed by acetylornithine/N-succinyldiaminopimelate aminotransferase: argD_1 (NCTC12078_00449), argD_2 (NCTC12078_01385).
5) N-Acetylornithine => L-Ornithine. N-Acetylornithine + H2O <=> Acetate + L-Ornithine (R00669, EC 3.5.1.16). Catalysed by acetylornithine deacetylase: dapE_1 (NCTC12078_00452).

[Further reactions]
- 3-Methyl-2-oxobutanoic acid <=> L-Valine. L-Valine + 2-Oxoglutarate <=> 3-Methyl-2-oxobutanoic acid + L-Glutamate (R01214, EC 2.6.1.42). Catalysed by branched-chain amino acid aminotransferase: ilvK (NCTC12078_00358).
- (S)-3-Methyl-2-oxopentanoic acid <=> L-Isoleucine. L-Isoleucine + 2-Oxoglutarate <=> (S)-3-Methyl-2-oxopentanoic acid + L-Glutamate (R02199, EC 2.6.1.42). Catalysed by branched-chain amino acid aminotransferase: ilvK.
- L-Aspartate => 4-Phospho-L-aspartate. ATP + L-Aspartate <=> ADP + 4-Phospho-L-aspartate (R00480, EC 2.7.2.4). Catalysed by aspartate kinase: lysC (NCTC12078_03454).
- 4-Phospho-L-aspartate => L-Aspartate 4-semialdehyde. L-Aspartate 4-semialdehyde + Orthophosphate + NADP+ <=> 4-Phospho-L-aspartate + NADPH + H+ (R02291, EC 1.2.1.11). Catalysed by aspartate-semialdehyde dehydrogenase: asd (NCTC12078_02609).
- Links 2-Oxoglutarate + L-Phenylalanine and L-Glutamate + Phenylpyruvate. L-Phenylalanine + 2-Oxoglutarate <=> Phenylpyruvate + L-Glutamate (R00694, EC 2.6.1.1). Catalysed by aspartate aminotransferase: NCTC12078_00653, NCTC12078_00700, aspC (NCTC12078_03242).
- Links 2-Oxoglutarate + L-Tyrosine and L-Glutamate + 3-(4-Hydroxyphenyl)pyruvate. L-Tyrosine + 2-Oxoglutarate <=> 3-(4-Hydroxyphenyl)pyruvate + L-Glutamate (R00734, EC 2.6.1.1). Catalysed by aspartate aminotransferase: NCTC12078_00653, NCTC12078_00700, aspC.
- 2-Oxoglutarate => Succinyl-CoA. 2-Oxoglutarate + CoA + NAD+ <=> Succinyl-CoA + CO2 + NADH + H+ (R08549, EC 1.2.1.105). Catalysed by 2-oxoglutarate dehydrogenase E1 component: sucA (NCTC12078_00956); dihydrolipoyl dehydrogenase: NCTC12078_00224, pdhD (NCTC12078_00244), NCTC12078_02998; 2-oxoglutarate dehydrogenase E2 component (dihydrolipoamide succinyltransferase): sucB (NCTC12078_00955), pdhC_2 (NCTC12078_01099).
- 2-Oxoadipate => Glutaryl-CoA. 2-Oxoadipate + CoA + NAD+ <=> Glutaryl-CoA + CO2 + NADH + H+ (R01933, EC 1.2.1.-). Catalysed by dihydrolipoyl dehydrogenase: NCTC12078_00224, pdhD, NCTC12078_02998; 2-oxoglutarate dehydrogenase E2 component (dihydrolipoamide succinyltransferase): sucB, pdhC_2.
- Pyruvate => Acetyl-CoA. Pyruvate + CoA + NAD+ <=> Acetyl-CoA + CO2 + NADH + H+ (R00209, EC 1.2.1.104). Catalysed by pyruvate dehydrogenase E1 component subunit alpha: acoA (NCTC12078_00765); pyruvate dehydrogenase E1 component subunit beta: bfmBAB_2 (NCTC12078_01389); dihydrolipoyl dehydrogenase: NCTC12078_00224, pdhD, NCTC12078_02998; pyruvate dehydrogenase E2 component (dihydrolipoyllysine-residue acetyltransferase): pdhC_1 (NCTC12078_00764).
- 3-Methyl-2-oxobutanoic acid => 2-Methylpropanoyl-CoA. 3-Methyl-2-oxobutanoic acid + CoA + NAD+ <=> 2-Methylpropanoyl-CoA + CO2 + NADH + H+ (R01210, EC 1.2.1.25). Catalysed by dihydrolipoyl dehydrogenase: NCTC12078_00224, pdhD, NCTC12078_02998; 2-oxoisovalerate dehydrogenase E1 component: bfmBAB_1 (NCTC12078_01287).
- 2-Oxobutanoate <=> (S)-2-Aminobutanoate. (S)-2-Aminobutanoate + 2-Oxoglutarate <=> 2-Oxobutanoate + L-Glutamate (R10991, EC 2.6.1.42). Catalysed by branched-chain amino acid aminotransferase: ilvK.
- (S)-3-Methyl-2-oxopentanoic acid => (S)-2-Methylbutanoyl-CoA. (S)-3-Methyl-2-oxopentanoic acid + CoA + NAD+ <=> (S)-2-Methylbutanoyl-CoA + CO2 + NADH + H+ (R03171, EC 1.2.1.25). Catalysed by dihydrolipoyl dehydrogenase: NCTC12078_00224, pdhD, NCTC12078_02998; 2-oxoisovalerate dehydrogenase E1 component: bfmBAB_1.
- Oxaloacetate <=> L-Aspartate. L-Aspartate + 2-Oxoglutarate <=> Oxaloacetate + L-Glutamate (R00355, EC 2.6.1.1). Catalysed by aspartate aminotransferase: NCTC12078_00653, NCTC12078_00700, aspC.
- 4-Methyl-2-oxopentanoate <=> L-Leucine. L-Leucine + 2-Oxoglutarate <=> 4-Methyl-2-oxopentanoate + L-Glutamate (R01090, EC 2.6.1.42). Catalysed by branched-chain amino acid aminotransferase: ilvK.
- 4-Methyl-2-oxopentanoate => 3-Methylbutanoyl-CoA. 4-Methyl-2-oxopentanoate + CoA + NAD+ <=> 3-Methylbutanoyl-CoA + CO2 + NADH + H+ (R01651, EC 1.2.1.25). Catalysed by dihydrolipoyl dehydrogenase: NCTC12078_00224, pdhD, NCTC12078_02998; 2-oxoisovalerate dehydrogenase E1 component: bfmBAB_1.
- Links 2-Oxo-5-methylthiopentanoic acid and Homomethionine. 2-Oxo-5-methylthiopentanoic acid + L-Amino acid <=> Homomethionine + 2-Oxo acid (R08622, EC 2.6.1.-). Catalysed by branched-chain amino acid aminotransferase: ilvK.
- Links 2-Oxo-6-methylthiohexanoic acid and Dihomomethionine. 2-Oxo-6-methylthiohexanoic acid + L-Amino acid <=> Dihomomethionine + 2-Oxo acid (R08626, EC 2.6.1.-). Catalysed by branched-chain amino acid aminotransferase: ilvK.

[Modules complete in this genome]
- Citrate cycle, first carbon oxidation, oxaloacetate => 2-oxoglutarate (M00010)
- Citrate cycle, second carbon oxidation, 2-oxoglutarate => oxaloacetate (M00011)
- Pyruvate oxidation, pyruvate => acetyl-CoA (M00307)
